One subsystem of output_pathwaytools_IAI1 (PaulineGHG/aucomana), a genome-scale metabolic model of an organism or community that the file does not name: 5 reactions and 5 genes.

reaction | equation | compartment | EC | gene rule | PMID
glucokinase | D-glucopyranose + ATP -> D-glucopyranose 6-phosphate + ADP + H+ | cytosol | - | ECIAI1_2454 | -
phosphoglucomutase | α-D-glucopyranose 1-phosphate <-> D-glucopyranose 6-phosphate | cytosol | - | ECIAI1_0667 | -
maltodextrin phosphorylase | a glycogen + phosphate -> an α-limit dextrin + α-D-glucopyranose 1-phosphate | cytosol | - | (ECIAI1_3574) or (ECIAI1_3561) | -
4-alpha-glucanotransferase (amylomaltase) | an α-limit dextrin -> a debranched α-limit dextrin | cytosol | - | ECIAI1_3560 | -
maltodextrin phosphorylase | a debranched α-limit dextrin + phosphate -> α-D-glucopyranose 1-phosphate | cytosol | - | (ECIAI1_3574) or (ECIAI1_3561) | -

Subsystem: glycogen degradation II